Reactions with no subsystem in Aeromonas hydrophila SNUFPC A8
Subsystem of AGORA2 Aeromonas hydrophila SNUFPC A8, a genome-scale metabolic model of Aeromonas hydrophila SNUFPC A8, version 2.01. It holds 29 reactions and 18 genes.

- ADP [cytosol] + 4 H+ [periplasm] + phosphate [cytosol] => ATP [cytosol] + H2O [cytosol] + 3 H+ [cytosol]. ATP synthase (four protons for one ATP), periplasmatic, no gene assigned.
- 2 H+ [cytosol] + 0.5 O2 [cytosol] + Ubiquinol-8 [cytosol] => H2O [cytosol] + 2 H+ [periplasm] + Ubiquinone-8 [cytosol]. cytochrome oxidase bd (ubiquinol-8: 2 protons), periplasmatic, no gene assigned.
- Formate [cytosol] + 3 H+ [cytosol] + Ubiquinone-8 [cytosol] => CO2 [cytosol] + 2 H+ [periplasm] + Ubiquinol-8 [cytosol]. formate dehydrogenase (quinone-8: 2 protons), periplasmatic, no gene assigned.
- 2 Fe2+ + H+ + NAD+ <=> 2 Fe3+ + NADH in the cytosol. Fe2 NAD oxidoreductase, encoded by AH8_RS0104475.
- 0.0030965 10-Formyltetrahydrofolate + 0.0030965 2-Demethylmenaquinone 8 + 0.0030965 5-Methyltetrahydrofolate + 0.0030965 acyl carrier protein + 0.025011 Peptidoglycan polymer (n subunits) + 0.0030965 Adenosylcobalamin + 0.42793 L-alanine + 0.0030965 S-Adenosyl-L-methionine + 0.2467 L-arginine + 0.20083 L-asparagine + 0.20083 L-aspartate + 40.1102 ATP + 0.0030965 calcium(2+) + 0.0030965 Chloride + 0.010648 cardiolipin (tetraoctadecanoyl, n-C18:0) + 0.010648 cardiolipin (14-methyl-hexadecanoyl, anteiso-C17) + 0.010648 cardiolipin (15-methyl-hexadecanoyl, iso-C17) + 0.0030965 CoA + 0.0030965 Co2+ + 0.025011 core oligosaccharide lipid A + 0.084104 CTP + 0.0030965 Cu2+ + 0.076147 L-cysteine + 0.012559 dATP + 0.019479 dCTP + 0.019479 dGTP + DNA replication + 0.02504 dTDP-L-rhamnose + 0.012559 dTTP + 0.0030965 FAD + 0.0030965 Fe2+ + 0.0030965 Fe3+ + 0.21909 L-glutamine + 0.21909 L-glutamate + 0.50987 Glycine + 0.0030965 Reduced glutathione + 0.13541 GTP + 35.5403 H2O + 0.079264 L-histidine + 0.2418 L-isoleucine + 0.0030965 potassium + 0.02504 KDO(2)-lipid IV(A) with laurate + 0.37539 L-leucine + 0.28544 L-lysine + 0.1278 L-methionine + 0.0030965 magnesium + 0.0030965 Mn2+ + 0.0030965 Menaquinone 8 + 0.0030965 NAD+ + 0.0030965 NADP+ + 0.010648 phosphatidylethanolamine (dioctadecanoyl, n-C18:0) + 0.010648 Phosphatidylethanolamine (14-methyl-hexadecanoyl, anteiso-C17) + 0.010648 Phosphatidylethanolamine (15-methyl-hexadecanoyl, iso-C17) + 0.010648 Phosphatidylglycerol (dioctadecanoyl, n-C18:0) + 0.010648 Phosphatidylglycerol (14-methyl-hexadecanoyl, anteiso-C17) + 0.010648 Phosphatidylglycerol (15-methyl-hexadecanoyl, iso-C17) + 0.15452 L-phenylalanine + 0.0030965 Protoheme + 0.18435 L-proline + Protein biosynthesis + 0.0030965 Putrescine + 0.0030965 Pyridoxal 5-phosphate + 0.0030965 Ubiquinone-8 + 0.0030965 Riboflavin + RNA transcription + 0.17946 L-serine + 0.0030965 Siroheme + 0.0030965 sulfate + 0.0030965 Spermidine + 0.0030965 5,6,7,8-Tetrahydrofolate + 0.0030965 Thiamine diphosphate + 0.21107 L-threonine + 0.047202 L-tryptophan + 0.12068 L-tyrosine + 0.025011 Undecaprenyl diphosphate + 0.090832 UTP + 0.35223 L-valine + 0.0030965 Zinc => 0.025011 Peptidoglycan polymer (n-1 subunits) + 40 ADP + 0.0030965 apoprotein + Produced biomass + 0.0030965 Cobinamide + 0.0030965 5,6-Dimethylbenzimidazole + 40 H+ + 39.9969 phosphate + 0.48459 Diphosphate in the cytosol. bio1, no gene assigned.
- H+ + NADH + Riboflavin => NAD+ + Reduced riboflavin in the cytosol. flavin reductase (NAD) (EC 1.5.1.36, 1.5.1.41), encoded by AH8_RS0121570.
- Reduced ferredoxin + NADP+ => Oxidized ferredoxin + H+ + NADPH in the cytosol. frdo (EC 1.18.1.2), encoded by AH8_RS0107185 or WP_017409048.1.
- Hydrogen [cytosol] + 2 H+ [cytosol] + Ubiquinone-8 [cytosol] => 2 H+ [periplasm] + Ubiquinol-8 [cytosol]. hydrogenase (ubiquinone-8: 2 protons), periplasmatic, no gene assigned.
- H+ + NADH + Ubiquinone-8 => NAD+ + Ubiquinol-8 in the cytosol. NADH dehydrogenase (ubiquinone-8 ) (EC 1.6.5.3), encoded by WP_011706404.1 or AH8_RS0112390 or AH8_RS0100895.
- 4.5 H+ [cytosol] + NADH [cytosol] + Ubiquinone-8 [cytosol] => 3.5 H+ [periplasm] + NAD+ [cytosol] + Ubiquinol-8 [cytosol]. NADH dehydrogenase (ubiquinone-8 & 3.5 protons), periplasmatic, no gene assigned.
- 2 H+ [cytosol] + Nitrate [cytosol] + Ubiquinol-8 [cytosol] => H2O [cytosol] + 2 H+ [periplasm] + Nitrite [cytosol] + Ubiquinone-8 [cytosol]. Nitrate reductase (Ubiquinol-8), periplasmatic, no gene assigned.
- 5 H+ + 3 NADH + Nitrite => 2 H2O + 3 NAD+ + Ammonium in the cytosol. nitrite Reductase (NADH) (EC 1.7.1.15), encoded by 1232673.3.2383_51.peg or 1232673.3.2384_50.peg.
- 5 H+ + 3 NADPH + Nitrite => 2 H2O + 3 NADP+ + Ammonium in the cytosol. Nitrite reductase (NADP) (EC 1.7.1.4), encoded by 1232673.3.2383_51.peg or 1232673.3.2384_50.peg.
- 6 Ferricytochrome c + 2 H2O + Ammonium <=> 6 Ferrocytochrome C + 8 H+ + Nitrite in the cytosol. Cytochrome c nitrite reductase (EC 1.7.2.2), encoded by AH8_RS0110985.
- 2 Ferrocytochrome C + 2 H+ + 0.5 O2 => 2 Ferricytochrome c + H2O in the cytosol. cytochrome-c oxidase (2 protons) (EC 1.9.3.1), encoded by AH8_RS0114535 or AH8_RS0114530 or AH8_RS0114525 or AH8_RS0114520.
- Nitrate [periplasm] + Ubiquinol-8 [cytosol] => H2O [periplasm] + Nitrite [periplasm] + Ubiquinone-8 [cytosol]. Respiratory nitrate reductase, periplasmic (Ubiquinol), periplasmatic, no gene assigned.
- 2 H+ [periplasm] + 3 Menaquinol 8 [cytosol] + Nitrite [periplasm] => 2 H2O [periplasm] + 3 Menaquinone 8 [cytosol] + Ammonium [periplasm]. Ammonia-forming cytochrome c nitrite reductase, periplasmic (Menaquinol), periplasmatic, no gene assigned.
- Hydrogen [cytosol] + 2 H+ [cytosol] + Menaquinone 8 [cytosol] => 2 H+ [periplasm] + Menaquinol 8 [cytosol]. Hydrogenase (menaquinone8: 2 protons), periplasmatic, no gene assigned.
- 4 H+ [cytosol] + Menaquinol 8 [cytosol] + 0.5 O2 [cytosol] => H2O [cytosol] + 4 H+ [periplasm] + Menaquinone 8 [cytosol]. Cytochrome oxidase, proton pump (Menaquinol), periplasmatic, no gene assigned.
- H+ + Menaquinone 8 + NADH => Menaquinol 8 + NAD+ in the cytosol. NADH dehydrogenase (menaquinone-8 & 0 protons) (EC 1.6.5.3), encoded by AH8_RS0100895 or AH8_RS0112390 or WP_011706404.1.
- 2 H+ [cytosol] + Menaquinol 8 [cytosol] + 0.5 O2 [cytosol] => H2O [cytosol] + 2 H+ [periplasm] + Menaquinone 8 [cytosol]. cytochrome oxidase bd (menaquinol-8: 2 protons), periplasmatic, no gene assigned.
- 2 H+ [cytosol] + Menaquinol 8 [cytosol] + Nitrate [cytosol] => H2O [cytosol] + 2 H+ [periplasm] + Menaquinone 8 [cytosol] + Nitrite [cytosol]. Nitrate reductase (Menaquinol-8), periplasmatic, no gene assigned.
- Menaquinol 8 [cytosol] + Nitrate [periplasm] => H2O [periplasm] + Menaquinone 8 [cytosol] + Nitrite [periplasm]. Respiratory nitrate reductase, periplasmic (Menaquinol), periplasmatic, no gene assigned.
- 2 H+ [periplasm] + Nitrite [periplasm] + 3 Ubiquinol-8 [cytosol] => 2 H2O [periplasm] + Ammonium [periplasm] + 3 Ubiquinone-8 [cytosol]. Ammonia-forming cytochrome c nitrite reductase, periplasmic (Ubiquinol), periplasmatic, no gene assigned.
- H+ [periplasm] + Menaquinol 8 [cytosol] + Trimethylamine N-oxide [periplasm] => H2O [periplasm] + Menaquinone 8 [cytosol] + trimethylamine [periplasm]. Trimethylamine N-oxide reductase menaquinol 8 (extracellular) irreversible, periplasmatic, no gene assigned.
- Glycerol 3-phosphate + Chinone <=> Dihydroxyacetone phosphate + Hydroquinone in the cytosol. sn-glycerol 3-phosphate:quinone oxidoreductase, encoded by WP_011705543.1 or WP_017410607.1.
- 2-Demethylmenaquinone 8 + Hydrogen => 2-Demethylmenaquinol 8 in the cytosol. Hydrogenase (Demethylmenaquinone-8: 2 protons) (EC 1.12.99.6), encoded by AH8_RS0101225 and AH8_RS0101240.
- 2-Demethylmenaquinol 8 [cytosol] + H+ [periplasm] + Trimethylamine N-oxide [periplasm] => 2-Demethylmenaquinone 8 [cytosol] + H2O [periplasm] + trimethylamine [periplasm]. Trimethylamine-N-oxide reductase (2-demethylmenaquinone), periplasmatic, no gene assigned.
- 2-Demethylmenaquinone 8 + H+ + NADH => 2-Demethylmenaquinol 8 + NAD+ in the cytosol. NADH dehydrogenase (demethylmenaquinone-8 & 0 protons) (EC 1.6.5.3), encoded by WP_011706404.1 or AH8_RS0112390 or AH8_RS0100895.

Genes: AH8_RS0114535, AH8_RS0114530, AH8_RS0114525, AH8_RS0114520, AH8_RS0104475, AH8_RS0121570, AH8_RS0107185, WP_017409048.1, AH8_RS0101225, AH8_RS0101240, AH8_RS0100895, AH8_RS0112390, WP_011706404.1, 1232673.3.2383_51.peg, 1232673.3.2384_50.peg, AH8_RS0110985, WP_011705543.1, WP_017410607.1